Reactions with no subsystem in an organism or community that the file does not name
Subsystem of NausubeliERTm2 (maureencarey/paradigm), a genome-scale metabolic model of an organism or community that the file does not name. It holds 58 reactions and 20 genes.

1. 4-Methyl-2-oxopentanoate:lipoamide oxidoreductase(decarboxylating and acceptor-2-methylpropanoylating) (4M2OPLOXRD), EC 1.2.4.4
   4-Methyl-2-oxopentanoate + H+ + Lipoamide => S-(3-Methylbutanoyl)-dihydrolipoamide + CO2  (cytosol)
   Genes: NERG_01969-t26_1-p1

2. Flavodoxin reductase (NADPH) (FLDR), EC 1.19.1.1
   Flavodoxin (oxidized) - obsolete + H+ + Nicotinamide adenine dinucleotide phosphate - reduced => Flavodoxin (reduced) - obsolete + Nicotinamide adenine dinucleotide phosphate  (cytosol)
   Genes: NERG_00731-t26_1-p1

3. Inorganic diphosphatase (IDPhc)
   H2O + Diphosphate => 2 Phosphate  (cytosol)
   Genes: NERG_02179-t26_1-p1

4. Inorganic pyrophosphatase (IDPmc)
   H2O + Diphosphate => 2 Phosphate  (cytosol)
   Genes: NERG_02179-t26_1-p1

5. Fructose-bisphosphate aldolase (FBAhc)
   Beta-D-Fructose 1,6-bisphosphate => Dihydroxyacetone phosphate + Glyceraldehyde 3-phosphate  (cytosol)
   Genes: NERG_01143-t26_1-p1

6. Glycerol-3-phosphate oxidase (G3POc)
   Dihydroxyacetone phosphate + Hydrogen peroxide => Glycerol 3-phosphate + O2  (cytosol)
   Genes: NERG_00810-t26_1-p1

7. Sedoheptulose 1,7-bisphosphate D-glyceraldehyde-3-phosphate-lyase (FBA3hic)
   Dihydroxyacetone phosphate + D-Erythrose 4-phosphate => Sedoheptulose 1,7-bisphosphate  (cytosol)
   Genes: NERG_01143-t26_1-p1

8. Glycerol-3-phosphate dehydrogenase [NAD(P)] (G3PD2_1c)
   Dihydroxyacetone phosphate + H+ + Nicotinamide adenine dinucleotide phosphate - reduced => Glycerol 3-phosphate + Nicotinamide adenine dinucleotide phosphate  (cytosol)
   Genes: NERG_01917-t26_1-p1

9. Pyruvate dehydrogenase (lipoamide), chloroplast irreversible (PDHam2hic)
   2-(alpha-Hydroxyethyl)thiamine diphosphate + Lipoamide => S-Acetyldihydrolipoamide + Thiamine diphosphate  (cytosol)
   Genes: NERG_01664-t26_1-p1

10. 3-methyl-2-oxobutanoate dehydrogenase, 4-Methyl-2-oxopentanoate transforming (MOD_4mopc)
   4-Methyl-2-oxopentanoate + H+ + Thiamine diphosphate => 3-Methyl-1-hydroxybutyl-ThPP + CO2  (cytosol)
   Genes: NERG_01664-t26_1-p1 and NERG_01969-t26_1-p1

11. 3-methyl-2-oxobutanoate dehydrogenase, 3-Methyl-1-hydroxybutyl-ThPP transforming (MOD_3mhtppc)
   3-Methyl-1-hydroxybutyl-ThPP + Lipoamide => S-(3-Methylbutanoyl)-dihydrolipoamide + Thiamine diphosphate  (cytosol)
   Genes: NERG_01664-t26_1-p1 and NERG_01969-t26_1-p1

12. 3-methyl-2-oxobutanoate dehydrogenase (MODc)
   3-Methyl-2-oxobutanoate + H+ + Thiamine diphosphate => 2-Methyl-1-hydroxypropyl-ThPP + CO2  (cytosol)
   Genes: NERG_01664-t26_1-p1 and NERG_01969-t26_1-p1

13. 3-methyl-2-oxobutanoate dehydrogenase, 2-Methyl-1-hydroxypropyl-ThPP transforming (MOD_2mhopc)
   2-Methyl-1-hydroxypropyl-ThPP + Lipoamide => S-(2-Methylpropanoyl)-dihydrolipoamide + Thiamine diphosphate  (cytosol)
   Genes: NERG_01664-t26_1-p1 and NERG_01969-t26_1-p1

14. 3-methyl-2-oxobutanoate dehydrogenase, 3-Methyl-2-oxopentanoate transforming (MOD_3mopc)
   (S)-3-Methyl-2-oxopentanoate + H+ + Thiamine diphosphate => 2-Methyl-1-hydroxybutyl-ThPP + CO2  (cytosol)
   Genes: NERG_01664-t26_1-p1 and NERG_01969-t26_1-p1

15. 3-methyl-2-oxobutanoate dehydrogenase, 2-Methyl-1-hydroxybutyl-ThPP transforming (MOD_2mbdhlc)
   2-Methyl-1-hydroxybutyl-ThPP + Lipoamide => S-(2-Methylbutanoyl)-dihydrolipoamide + Thiamine diphosphate  (cytosol)
   Genes: NERG_01664-t26_1-p1 and NERG_01969-t26_1-p1

16. Pyruvate dehydrogenase (lipoamide), mitochondrial irreversible (PDHam2mic)
   2-(alpha-Hydroxyethyl)thiamine diphosphate + Lipoamide => S-Acetyldihydrolipoamide + Thiamine diphosphate  (cytosol)
   Genes: (NERG_01664-t26_1-p1 and NERG_01969-t26_1-p1) or NERG_01969-t26_1-p1

17. Methylcrotonoyl-coa carboxylase (MCTCc)
   3-Methylbut-2-enoyl-CoA + ATP + Bicarbonate => 3-Methylglutaconyl-CoA + ADP + Phosphate  (cytosol)
   Genes: NERG_02227-t26_1-p1

18. Dolichyl phosphate mannose  protein mannosyltransferase  endoplasmic reticular (DOLPMMerc)
   Dolichyl phosphate D mannose => Dolichol phosphate C15H27O4P + H+ + Mannan  (cytosol)
   Genes: (NERG_00340-t26_1-p1 and NERG_00340-t26_1-p1) or NERG_00340-t26_1-p1

19. Alpha-carotene hydroxylase (alpha-cryptoxanthin forming) (CHYA2c)
   Alpha-Carotene + H+ + Nicotinamide adenine dinucleotide phosphate - reduced + O2 => Alpha-Cryptoxanthin + H2O + Nicotinamide adenine dinucleotide phosphate  (cytosol)
   Genes: NERG_02227-t26_1-p1

20. ATP:GDP phosphotransferase, mitochondria (ATGDmc)
   ATP + GDP + H+ => ADP + GTP  (cytosol)
   Genes: NERG_01480-t26_1-p1

21. Heme O monooxygenase  mitochondrial (HEMEOMOmc)
   Heme O C49H56FeN4O5 + Nicotinamide adenine dinucleotide - reduced + O2 => H2O + Heme A C49H55FeN4O6 + Nicotinamide adenine dinucleotide  (cytosol)
   Genes: NERG_00278-t26_1-p1 and NERG_01606-t26_1-p1

22. Zeinoxanthin hydroxylase (ZHYc)
   H+ + Nicotinamide adenine dinucleotide phosphate - reduced + O2 + Zeinoxanthin => H2O + Lutein + Nicotinamide adenine dinucleotide phosphate  (cytosol)
   Genes: NERG_02227-t26_1-p1

23. Methionine adenosyltransferase, mitochondria (MATmc)
   ATP + H2O + L-Methionine => S-Adenosyl-L-methionine + H+ + Phosphate + Diphosphate  (cytosol)
   Genes: NERG_02520-t26_1-p1

24. OHPHM6n (OHPHM6nc)
   2-Octaprenyl-6-hydroxyphenol (5 repeating units) + S-Adenosyl-L-methionine => 2-Octaprenyl-6-methoxyphenol (5 repeating units) + S-Adenosyl-L-homocysteine + H+  (cytosol)
   Genes: NERG_00241-t26_1-p1

25. ATP:dGDP phosphotransferase, mitochondria (ATDGDmc)
   ATP + DGDP + H+ => ADP + DGTP  (cytosol)
   Genes: NERG_01480-t26_1-p1

26. Glycolipid 1 2 alpha D mannosyltransferase  Golgi apparatus (G12MT1gc)
   GDP-D-mannose + alpha D mannosyl 2 beta D mannosyl diacetylchitobiosyldiphosphodolichol => GDP + H+ + alpha D mannosyl 3 beta D mannosyl diacetylchitodiphosphodolichol  (cytosol)
   Genes: NERG_00209-t26_1-p1

27. Glycolipid 1 2 alpha D mannosyltransferase  Golgi apparatus (G12MT2gc)
   GDP-D-mannose + alpha D mannosyl 3 beta D mannosyl diacetylchitodiphosphodolichol => GDP + H+ + alpha D Mannosyl 4 beta D mannosyl diacetylchitobiosyldiphosphodolichol  (cytosol)
   Genes: NERG_00209-t26_1-p1

28. Glycolate dehydrogenase (GCLDHc)
   Oxidized ferredoxin + Glycolate => Reduced ferredoxin + Glyoxylate  (cytosol)
   Genes: NERG_00278-t26_1-p1

29. 5 aminolevulinate synthase (ALASmc)
   Glycine + H+ + Succinyl-CoA => 5-Amino-4-oxopentanoate + CO2 + Coenzyme A  (cytosol)
   Genes: NERG_01919-t26_1-p1

30. Acetyl-CoA:glycine C-acetyltransferase (GLYATxc)
   Acetyl-CoA + Glycine => L-2-Amino-3-oxobutanoate + Coenzyme A + H+  (cytosol)
   Genes: NERG_00099-t26_1-p1

31. Deoxyhypusine synthase  cytosolicmitochondrial (DXHPScmc)
   H2O + Ubiquinone 6 + Spermidine => 1 3 Diaminopropane + 4-Aminobutanal + Ubiquinol 6  (cytosol)
   Genes: NERG_00629-t26_1-p1

32. Fructose-bisphosphate aldolase, flagellar (FBAfc)
   Beta-D-Fructose 1,6-bisphosphate => Dihydroxyacetone phosphate + Glyceraldehyde 3-phosphate  (cytosol)
   Genes: NERG_01143-t26_1-p1

33. Fructose-bisphosphate aldolase, mitochondria (FBAmc)
   Beta-D-Fructose 1,6-bisphosphate => Dihydroxyacetone phosphate + Glyceraldehyde 3-phosphate  (cytosol)
   Genes: NERG_01143-t26_1-p1

34. protein aggregate reaction for biomass (protein_biomass)
   0.1364 L-Alanyl-tRNA(Ala) + 0.1349 L-Arginyl-tRNA(Arg) + 0.6245 L-Asparaginyl-tRNA(Asn) + 0.2994 L-Aspartyl-tRNA(Asp) + 0.0674 L-Cysteinyl-tRNA(Cys) + 0.1 N Formylmethionyl tRNA + 0.1353 L-Glutaminyl-tRNA(Gln) + 0.3505 L-Glutamyl-tRNA(Glu) + 0.1827 Glycyl-tRNA(Gly) + 0.1063 L-Histidyl-tRNA(His) + 0.3566 L-Isoleucyl-tRNA(Ile) + 0.3405 L-Leucyl-tRNA(Leu) + 0.5124 L-Lysine-tRNA (Lys) + 0.1019 L-Methionyl-tRNA (Met) + 0.1823 L-Phenylalanyl-tRNA(Phe) + 0.1085 L-Prolyl-tRNA(Pro) + 0.3055 L-Seryl-tRNA(Ser) + 0.2045 L-Threonyl-tRNA(Thr) + 0.02095 L-Tryptophanyl-tRNA(Trp) + 0.1379 L-Tyrosyl-tRNA(Tyr) + 0.203 L-Valyl-tRNA(Val) => protein  (cytosol)

35. dgl_prod8
   1 2 Diacyl sn glycerol dioctadec 11 enoyl n C181 => diacyl - phosphatidylglycerol (total)  (cytosol)

36. lipid aggregate reaction for biomass (lipid_biomass)
   0.2 acyl - phosphatidylglycerol (total) + 4 diacyl - phosphatidylglycerol (total) + 35 Phosphatidylcholine (total) + 18 Phosphatidylethanolamine (total) + 1.5 Phosphatidylglycerol (total) + 4.25 Phosphatidylinositol (total) + 0.519 holesterol + 14 Sphingomyelin (generic) + 1.5 triacylglycerols (total) => lipid  (cytosol)

37. dgl_prod3
   1 2 Diacyl sn glycerol ditetradecanoyl n C140 => diacyl - phosphatidylglycerol (total)  (cytosol)

38. dgl_prod6
   1 2 Diacyl sn glycerol dihexadec 9 enoyl n C161 => diacyl - phosphatidylglycerol (total)  (cytosol)

39. dgl_prod7
   1 2 Diacyl sn glycerol dioctadecanoyl n C180 => diacyl - phosphatidylglycerol (total)  (cytosol)

40. dgl_prod1
   diacylglycerols (total) => diacyl - phosphatidylglycerol (total)  (cytosol)

41. dgl_prod4
   1 2 Diacyl sn glycerol ditetradec 7 enoyl n C141 => diacyl - phosphatidylglycerol (total)  (cytosol)

42. dgl_prod5
   1 2 Diacyl sn glycerol dihexadecanoyl n C160 => diacyl - phosphatidylglycerol (total)  (cytosol)

43. dgl_prod2
   1 2 Diacyl sn glycerol didodecanoyl n C120 => diacyl - phosphatidylglycerol (total)  (cytosol)

44. Hydroxyacylglutathione hydrolase (GLYOX_2)
   H2O + (R)-S-Lactoylglutathione => Reduced glutathione + H+ + D-Lactate + Methylglyoxal  (cytosol)

45. Aromatic amino acid aminotransferase phenylalanine (araphe2)
   (S)-3-Methyl-2-oxopentanoate + L-Phenylalanine => L-Isoleucine + Phenylpyruvate  (cytosol)

46. generic_biomass
   0.1364 L-Alanine + 0.1349 L-Arginine + 0.6245 L-Asparagine + 0.2994 L-Aspartate + 60.01 ATP + 0.0674 L-Cysteine + 0.1353 L-Glutamine + 0.3505 L-Glutamate + 0.1827 Glycine + 0.1063 L-Histidine + 0.3566 L-Isoleucine + 0.3405 L-Leucine + 0.5124 L-Lysine + 0.1019 L-Methionine + 0.1823 L-Phenylalanine + 0.1085 L-Proline + 0.3055 L-Serine + 0.2045 L-Threonine + 0.02095 L-Tryptophan + 0.1379 L-Tyrosine + 0.203 L-Valine => 59.81 ADP + biomass + 59.81 H+ + 59.806 Phosphate  (cytosol)

47. 1-octadecanoyl-sn-glycerol 3-phosphate O-acyltransferase ((9Z)-C18:1) (ACP substrate) (AGPAT1801819Zhc)
   1-octadecanoyl-sn-glycerol 3-phosphate + Cis-octadec-9-enoyl-[acyl-carrier protein] ((9Z)-n-C18:1) => Acyl carrier protein + 1-octadecanoyl,2-(9Z)-octadecenoyl-sn-glycerol 3-phosphate  (cytosol)
   Genes: NERG_00224-t26_1-p1

48. Long-chain-fatty-acid-[acyl-carrier-protein] ligase (18:1(11Z)) (AACPS5_1c)
   Acyl carrier protein + ATP + Octadecenoate (n-C18:1) => AMP + H+ + Cis-octadec-11-enoyl-[acyl-carrier protein] (n-C18:1) + Diphosphate  (cytosol)
   Genes: NERG_02008-t26_1-p1

49. 1-octadec-9-enoyl-sn-glycerol 3-phosphateO-acyltransferase ((11Z)-C18:1) (ACP substrate) (AGPAT1819Z18111Zhc)
   1-octadec-9-enoyl-sn-glycerol 3-phosphate + Cis-octadec-11-enoyl-[acyl-carrier protein] (n-C18:1) => Acyl carrier protein + 1-(9Z)-octadecenoyl,2-(11Z)-octadecenoyl-sn-glycerol 3-phosphate  (cytosol)
   Genes: NERG_00224-t26_1-p1

50. Long-chain-fatty-acid-[acyl-carrier-protein] ligase (18:1(9Z)) (AACP1819ZSc)
   Acyl carrier protein + ATP + Octadecenoate (18:1(9Z)) => AMP + H+ + Cis-octadec-9-enoyl-[acyl-carrier protein] ((9Z)-n-C18:1) + Diphosphate  (cytosol)
   Genes: NERG_02008-t26_1-p1

51. 1-octadec-9-enoyl-sn-glycerol 3-phosphateO-acyltransferase ((9Z)-C18:1) (ACP substrate) (AGPAT1819Z1819Zhc)
   1-octadec-9-enoyl-sn-glycerol 3-phosphate + Cis-octadec-9-enoyl-[acyl-carrier protein] ((9Z)-n-C18:1) => Acyl carrier protein + 1,2-di-(9Z)-octadecenoyl-sn-glycerol 3-phosphate  (cytosol)
   Genes: NERG_00224-t26_1-p1

52. Long-chain-fatty-acid-[acyl-carrier-protein] ligase (18:0) (AACPS6_1c)
   Acyl carrier protein + ATP + Octadecanoate (n-C18:0) => AMP + H+ + Octadecanoyl-ACP (n-C18:0ACP) + Diphosphate  (cytosol)
   Genes: NERG_02008-t26_1-p1

53. Long-chain-fatty-acid-[acyl-carrier-protein] ligase (14:0) (AACPS1_1c)
   Acyl carrier protein + ATP + Tetradecanoate (n-C14:0) => AMP + H+ + Myristoyl-ACP (n-C14:0ACP) + Diphosphate  (cytosol)
   Genes: NERG_02008-t26_1-p1

54. Long-chain-fatty-acid-[acyl-carrier-protein] ligase (16:0) (AACPS3_1c)
   Acyl carrier protein + ATP + Hexadecanoate (n-C16:0) => AMP + H+ + Palmitoyl-ACP (n-C16:0ACP) + Diphosphate  (cytosol)
   Genes: NERG_02008-t26_1-p1

55. 1-octadec-11-enoyl-sn-glycerol 3-phosphate O-acyltransferase (n-C16:0) (ACP substrate) (AGPAT18111Z160hc)
   1-octadec-11-enoyl-sn-glycerol 3-phosphate + Palmitoyl-ACP (n-C16:0ACP) => Acyl carrier protein + 1-(11Z)-octadecenoyl,2-hexadecanoyl-sn-glycerol 3-phosphate  (cytosol)
   Genes: NERG_00224-t26_1-p1

56. Long-chain-fatty-acid-[acyl-carrier-protein] ligase (16:1(9Z)) (AACPS4_1c)
   Acyl carrier protein + ATP + Hexadecenoate (n-C16:1) => AMP + H+ + Cis-hexadec-9-enoyl-[acyl-carrier protein] (n-C16:1) + Diphosphate  (cytosol)
   Genes: NERG_02008-t26_1-p1

57. 1-hexadecanoyl-sn-glycerol 3-phosphate O-acyltransferase ((9Z)-C18:1) (ACP substrate) (AGPAT1601819Zhc)
   1-hexadecanoyl-sn-glycerol 3-phosphate + Cis-octadec-9-enoyl-[acyl-carrier protein] ((9Z)-n-C18:1) => Acyl carrier protein + 1-hexadecanoyl,2-(9Z)-octadecenoyl-sn-glycerol 3-phosphate  (cytosol)
   Genes: NERG_00224-t26_1-p1

58. 1-octadec-11-enoyl-sn-glycerol 3-phosphate O-acyltransferase ((9Z)-C18:1) (ACP substrate) (AGPAT18111Z1819Zhc)
   1-octadec-11-enoyl-sn-glycerol 3-phosphate + Cis-octadec-9-enoyl-[acyl-carrier protein] ((9Z)-n-C18:1) => Acyl carrier protein + 1-(11Z)-octadecenoyl,2-(9Z)-octadecenoyl-sn-glycerol 3-phosphate  (cytosol)
   Genes: NERG_00224-t26_1-p1